L-serine degradation in an organism or community that the file does not name
Subsystem of C_symbiosum (DriesClose/Validation-PaRMMoSaHN), a genome-scale metabolic model of an organism or community that the file does not name. It holds 3 reactions and 2 genes.

1. L-serine ammonia-lyase, EC 4.3.1.17, 4.2.1.13
   L-Serine => Pyruvate + NH3  (cytosol)
   Genes: NOEMGP_02440 and NOEMGP_02445

2. L-Serine hydro-lyase (deaminating), EC 4.3.1.17, 4.2.1.13
   L-Serine <=> H2O + Dehydroalanine  (cytosol)
   Genes: NOEMGP_02440 and NOEMGP_02445

3. 2-Aminoacrylate aminohydrolase, EC 4.3.1.17, 4.2.1.13
   H2O + Dehydroalanine => Pyruvate + NH3  (cytosol)
   Genes: NOEMGP_02440 and NOEMGP_02445

Genes: NOEMGP_02440, NOEMGP_02445